Path2Models BMID000000141950: Vitamin B6 metabolism
Organism: Campylobacter jejuni (strain RM1221)
8 reactions and 9 genes.
The model assigns no subsystems; reactions are grouped by the KEGG pathway of their KEGG reaction, so a group may be only a fragment of its pathway. Arrows are two-way because the pipeline did not curate directions.

reaction | equation | compartment | EC | gene rule | PMID
pyridoxine 5'-phosphate synthase | H(+) + 2 H2O + pyridoxine 5'-phosphate(2-) + phosphate <=> 3-ammonio-2-oxopropyl phosphate(1-) + 1-deoxy-D-xylulose 5-phosphate(2-) | intracellular | 2.6.99.2 | CJE1373 or MetaCyc_GJC0_1400_MONOMER | -
R07406 | 2 H(+) + (2S)-2-amino-3-oxo-4-(phosphonatooxy)butanoate <=> 3-ammonio-2-oxopropyl phosphate(1-) + CO(2) | intracellular | 1.1.1.262 | - | -
Pyridoxine 5-phosphate:oxygen oxidoreductase | dioxygen + pyridoxine 5'-phosphate(2-) <=> pyridoxal 5'-phosphate + hydrogen peroxide | intracellular | 1.4.3.5 | - | -
O-Phospho-4-hydroxy-L-threonine phospho-lyase (adding water) | H2O + 4-(phosphonooxy)-L-threonine <=> 4-hydroxy-L-threonine + phosphate | intracellular | 4.2.3.1 | CJE0903 | -
NAD-dependent threonine 4-phosphate dehydrogenase | 2 H(+) + NADH(2-) + (2S)-2-amino-3-oxo-4-(phosphonatooxy)butanoate <=> 4-(phosphonooxy)-L-threonine + NAD(+) | intracellular | 1.1.1.262 | CJE1374 or MetaCyc_GJC0_1401_MONOMER | -
4-phospho-D-erythronate:NAD+ 2-oxidoreductase | H(+) + NADH(2-) + (R)-3-hydroxy-2-oxo-4-(phosphonatoooxy)butanoate <=> 4-O-phosphonato-D-erythronate(3-) + NAD(+) | intracellular | 1.1.1.290 | MetaCyc_GJC0_990_MONOMER | -
D-erythrose 4-phosphate:NAD+ oxidoreductase | H2O + D-erythrose 4-phosphate(2-) + NAD(+) <=> 2 H(+) + NADH(2-) + 4-O-phosphonato-D-erythronate(3-) | intracellular | 1.2.1.72 | MetaCyc_GJC0_1620_MONOMER | -
O-Phospho-4-hydroxy-L-threonine:2-oxoglutarate aminotransferase | 2-oxoglutarate + 4-(phosphonooxy)-L-threonine <=> (R)-3-hydroxy-2-oxo-4-(phosphonatoooxy)butanoate + L-glutamate | intracellular | 2.6.1.52 | CJE0371 or MetaCyc_GJC0_376_MONOMER | -

Genes: CJE0903, CJE1374, MetaCyc_GJC0_1401_MONOMER, CJE0371, MetaCyc_GJC0_376_MONOMER, CJE1373, MetaCyc_GJC0_1400_MONOMER, MetaCyc_GJC0_990_MONOMER, MetaCyc_GJC0_1620_MONOMER